One subsystem of bin_019 (David-Lee86/min-com-choc), a genome-scale metabolic model of an organism or community that the file does not name: 4 reactions and 3 genes.

- NADPH + H2O => (S)-NADPHX in the cytosol. RXN-20457, no gene assigned.
- (S)-NADPHX + ADP => NADPH + AMP + phosphate + H+ in the cytosol. (6S)-6beta-hydroxy-1,4,5,6-tetrahydronicotinamide-adenine-dinucleotide-phosphate hydro-lyase (ADP-hydrolysing; NADPH-forming), encoded by (bin_019_contig17_47107_47364_-) or (bin_019_contig17_47391_48245_-) or (bin_019_contig17_46751_47098_-).
- NADPH + H2O => (R)-NADPHX in the cytosol. RXN-20456, no gene assigned.
- (R)-NADPHX => (S)-NADPHX in the cytosol. (6R)-6beta-hydroxy-1,4,5,6-tetrahydronicotinamide-adenine-dinucleotide-phosphate 6-epimerase, encoded by (bin_019_contig17_47107_47364_-) or (bin_019_contig17_47391_48245_-) or (bin_019_contig17_46751_47098_-).

Genes: bin_019_contig17_47107_47364_-, bin_019_contig17_47391_48245_-, bin_019_contig17_46751_47098_-

Subsystem: NADPH repair (prokaryotes)